One subsystem of AGORA2 Clostridium difficile NAP08, a genome-scale metabolic model of Clostridium difficile NAP08, version 2.01: 12 reactions and 28 genes.

1. Alanine glyoxylate aminotransferase (irreversible), EC 2.6.1.44
   L-alanine + glyoxylate -> Glycine + Pyruvate  (cytosol)
   Genes: 525259.3.peg.1944
   MetaNetX MNXR574

2. D-alanine--D-alanine ligase (EC 6.3.2.4)
   2 D-alanine + ATP -> ADP + D-Alanyl-D-alanine + H+ + phosphate  (cytosol)
   Genes: 525259.3.peg.2797
   MetaNetX MNXR614

3. L-alanine dehydrogenase, EC 1.4.1.1
   L-alanine + H2O + NAD+ -> H+ + NADH + Ammonium + Pyruvate  (cytosol)

4. Alanine Racemase, EC 5.1.1.1
   L-alanine <-> D-alanine  (cytosol)
   Genes: 525259.3.3495.peg
   Rhea 20252; KEGG R00401; MetaNetX MNXR95693

5. Argininosuccinate Lyase, EC 4.3.2.1
   N(omega)-(L-Arginino)succinate <-> L-arginine + Fumarate  (cytosol)
   Genes: 525259.3.2721_25.peg or 525259.3.827_26.peg
   Rhea 24023; KEGG R01086; MetaNetX MNXR95948

6. Argininosuccinate Synthase, EC 6.3.4.5
   L-aspartate + ATP + L-citrulline -> AMP + N(omega)-(L-Arginino)succinate + H+ + Diphosphate  (cytosol)
   Genes: 525259.3.565_23.peg
   Rhea 10935; KEGG R01954; MetaNetX MNXR95949

7. Asparagine Synthase (Glutamine-Hydrolysing), EC 6.3.5.4
   L-aspartate + ATP + L-glutamine + H2O -> AMP + L-asparagine + L-glutamate + H+ + Diphosphate  (cytosol)
   Genes: 525259.3.2021_11.peg or 525259.3.2411_11.peg
   Rhea 12231; KEGG R00578; MetaNetX MNXR96059

8. L-Asparagine Amidohydrolase / Cyanoamino Acid Metabolism / Nitrogen Metabolism Ec:3.5.1.1 Ec:3.5.1.38
   L-asparagine + H2O -> L-aspartate + Ammonium  (cytosol)
   Genes: 525259.3.3208_15.peg or 525259.3.810_15.peg
   MetaNetX MNXR81754

9. asparagine synthetase, EC 6.3.1.1
   L-aspartate + ATP + Ammonium -> AMP + L-asparagine + H+ + Diphosphate  (cytosol)
   Genes: 525259.3.5.peg
   MetaNetX MNXR81756

10. L-aspartate 4-carboxy-lyase (L-alanine-forming), EC 4.1.1.12
   L-aspartate + H+ <-> L-alanine + CO2  (cytosol)
   Genes: 525259.3.811.peg

11. L-aspartase, EC 4.3.1.1
   L-aspartate -> Fumarate + Ammonium  (cytosol)
   Genes: 525259.3.peg.187 or 525259.3.peg.2708
   Rhea 16604; KEGG R00490; MetaNetX MNXR96099

12. Aspartate Transaminase, EC 2.6.1.1
   2-Oxoglutarate + L-aspartate <-> L-glutamate + Oxaloacetate  (cytosol)
   Genes: 525259.3.1042.peg or 525259.3.1074.peg or 525259.3.1075.peg or 525259.3.1076.peg or 525259.3.1077.peg or 525259.3.1151.peg or 525259.3.1353.peg or 525259.3.1354.peg or 525259.3.2372.peg or 525259.3.2796.peg or 525259.3.3474.peg or 525259.3.3608.peg or 525259.3.842.peg or 525259.3.957.peg
   Rhea 21827; KEGG R00355; MetaNetX MNXR96079

Subsystem: Alanine and aspartate metabolism